Thiamine metabolism in Roseburia sp. CAG:182 (metagenomic species pangenome msp_0237)
Subsystem of Gut microbiome atlas model msp_0237, a genome-scale metabolic model of Roseburia sp. CAG:182 (metagenomic species pangenome msp_0237). It holds 10 reactions.
The model file names no subsystems; reactions are grouped by the subsystem or pathway that their identifiers have in BiGG, VMH, KEGG or MetaCyc, so a group may be only a fragment of its pathway.

1. ATP:4-amino-5-hydroxymethyl-2-methylpyrimidine 5-phosphotransferase, EC 2.7.1.49
   ATP + Toxopyrimidine -> ADP + 4-Amino-5-phosphomethyl-2-methylpyrimidine  (cytosol)

2. ATP:4-amino-2-methyl-5-phosphomethylpyrimidine phosphotransferase, EC 2.7.4.7
   ATP + 4-Amino-5-phosphomethyl-2-methylpyrimidine <-> ADP + 4-Amino-2-methyl-5-diphosphomethylpyrimidine  (cytosol)

3. 2-Methyl-4-amino-5-hydroxymethylpyrimidine-diphosphate:4-methyl-5-, EC 2.5.1.3
   H+ + 4-Methyl-5--2-phosphoethyl-thiazole + 4-Amino-2-methyl-5-diphosphomethylpyrimidine <-> PPi + Thiamine phosphate  (cytosol)

4. thiamin phosphatase, extracellular, EC 3.1.3.-, 3.1.3.2
   H2O + Thiamine phosphate -> Phosphate + H+ + Thiamin  (cytosol)

5. ATP:thiamin pyrophosphotransferase, EC 2.7.6.2
   ATP + Thiamin -> AMP + TPP  (cytosol)

6. Thiamin diphosphate phosphohydrolase, EC 3.6.1.15
   H2O + TPP -> Phosphate + H+ + Thiamine phosphate  (cytosol)

7. ATP:thiamin pyrophosphotransferase, EC 2.7.4.15, 2.7.6.2
   ATP + TPP <-> ADP + Thiamin triphosphate  (cytosol)

8. ATP:4-methyl-5-(2-hydroxyethyl)-thiazole 2-phosphotransferase, EC 2.7.1.50
   ATP + 4-Methyl-5--2-hydroxyethyl-thiazole -> ADP + 4-Methyl-5--2-phosphoethyl-thiazole  (cytosol)

9. 1-Deoxy-D-xylulose-5-phosphate pyruvate-lyase (carboxylating), EC 2.2.1.7
   Pyruvate + H+ + Glyceraldehyde3-phosphate -> CO2 + 1-deoxy-D-xylulose5-phosphate  (cytosol)

10. L-cysteine:[ThiI] sulfurtransferase, EC 2.8.1.7
   L-Cysteine + C15811 <-> L-Alanine + C15812  (cytosol)